Fatty acid metabolism - Neisseria weaveri
KEGG pathway nwe01212
Organism: Neisseria weaveri (Prokaryotes > Bacteria > Betaproteobacteria > Neisseria)
Genes are placed on KEGG's reference pathway by orthology. The organism may not use every step.
Class: Pathway map

## Fatty acid biosynthesis, elongation (module M00083, complete in this genome)
Step 1: Acetyl-[acyl-carrier protein] + Malonyl-[acyl-carrier protein] => Acetoacetyl-[acp]. Acetyl-[acyl-carrier protein] + Malonyl-[acyl-carrier protein] <=> Acetoacetyl-[acp] + CO2 + Acyl-carrier protein (R04355, EC 2.3.1.179). Catalysed by 3-oxoacyl-[acyl-carrier-protein] synthase II: fabF (SAMEA3174300_1401).
Step 2: Acetoacetyl-[acp] => (3R)-3-Hydroxybutanoyl-[acyl-carrier protein]. (3R)-3-Hydroxybutanoyl-[acyl-carrier protein] + NADP+ <=> Acetoacetyl-[acp] + NADPH + H+ (R04533, EC 1.1.1.100). Catalysed by 3-oxoacyl-[acyl-carrier protein] reductase: fabG_1 (SAMEA3174300_0112), fabG_2 (SAMEA3174300_1190).
Step 3: (3R)-3-Hydroxybutanoyl-[acyl-carrier protein] => But-2-enoyl-[acyl-carrier protein]. (3R)-3-Hydroxybutanoyl-[acyl-carrier protein] <=> But-2-enoyl-[acyl-carrier protein] + H2O (R04428, EC 4.2.1.59). Catalysed by 3-hydroxyacyl-[acyl-carrier-protein] dehydratase: fabZ (SAMEA3174300_1536).
Step 4: But-2-enoyl-[acyl-carrier protein] => Butyryl-[acp]. Butyryl-[acp] + NAD+ <=> But-2-enoyl-[acyl-carrier protein] + NADH + H+ (R04429, EC 1.3.1.9). Catalysed by enoyl-[acyl-carrier protein] reductase I: fabI (SAMEA3174300_0100). Alternatively: Butyryl-[acp] + NADP+ <=> But-2-enoyl-[acyl-carrier protein] + NADPH + H+ (R04430, EC 1.3.1.10). Catalysed by enoyl-[acyl-carrier protein] reductase I: fabI.
Step 5: Butyryl-[acp] + Malonyl-[acyl-carrier protein] => 3-Oxohexanoyl-[acp]. Butyryl-[acp] + Malonyl-[acyl-carrier protein] <=> 3-Oxohexanoyl-[acp] + CO2 + Acyl-carrier protein (R04952, EC 2.3.1.179). Catalysed by 3-oxoacyl-[acyl-carrier-protein] synthase II: fabF.
Step 6: 3-Oxohexanoyl-[acp] => (3R)-3-Hydroxyhexanoyl-[acyl-carrier protein]. (3R)-3-Hydroxyhexanoyl-[acyl-carrier protein] + NADP+ <=> 3-Oxohexanoyl-[acp] + NADPH + H+ (R04953, EC 1.1.1.100). Catalysed by 3-oxoacyl-[acyl-carrier protein] reductase: fabG_1, fabG_2.
Step 7: (3R)-3-Hydroxyhexanoyl-[acyl-carrier protein] => trans-Hex-2-enoyl-[acp]. (3R)-3-Hydroxyhexanoyl-[acyl-carrier protein] <=> trans-Hex-2-enoyl-[acp] + H2O (R04954, EC 4.2.1.59). Catalysed by 3-hydroxyacyl-[acyl-carrier-protein] dehydratase: fabZ.
Step 8: trans-Hex-2-enoyl-[acp] => Hexanoyl-[acp]. Hexanoyl-[acp] + NAD+ <=> trans-Hex-2-enoyl-[acp] + NADH + H+ (R04955, EC 1.3.1.9). Catalysed by enoyl-[acyl-carrier protein] reductase I: fabI. Alternatively: Hexanoyl-[acp] + NADP+ <=> trans-Hex-2-enoyl-[acp] + NADPH + H+ (R04956, EC 1.3.1.10). Catalysed by enoyl-[acyl-carrier protein] reductase I: fabI.
Step 9: Hexanoyl-[acp] + Malonyl-[acyl-carrier protein] => 3-Oxooctanoyl-[acp]. Hexanoyl-[acp] + Malonyl-[acyl-carrier protein] <=> 3-Oxooctanoyl-[acp] + CO2 + Acyl-carrier protein (R04957, EC 2.3.1.179). Catalysed by 3-oxoacyl-[acyl-carrier-protein] synthase II: fabF.
Step 10: 3-Oxooctanoyl-[acp] => (3R)-3-Hydroxyoctanoyl-[acyl-carrier protein]. (3R)-3-Hydroxyoctanoyl-[acyl-carrier protein] + NADP+ <=> 3-Oxooctanoyl-[acp] + NADPH + H+ (R04536, EC 1.1.1.100). Catalysed by 3-oxoacyl-[acyl-carrier protein] reductase: fabG_1, fabG_2.
Step 11: (3R)-3-Hydroxyoctanoyl-[acyl-carrier protein] => trans-Oct-2-enoyl-[acp]. (3R)-3-Hydroxyoctanoyl-[acyl-carrier protein] <=> trans-Oct-2-enoyl-[acp] + H2O (R04537, EC 4.2.1.59). Catalysed by 3-hydroxyacyl-[acyl-carrier-protein] dehydratase: fabZ.
Step 12: trans-Oct-2-enoyl-[acp] => Octanoyl-[acp]. Octanoyl-[acp] + NAD+ <=> trans-Oct-2-enoyl-[acp] + NADH + H+ (R04958, EC 1.3.1.9). Catalysed by enoyl-[acyl-carrier protein] reductase I: fabI. Alternatively: Octanoyl-[acp] + NADP+ <=> trans-Oct-2-enoyl-[acp] + NADPH + H+ (R04959, EC 1.3.1.10). Catalysed by enoyl-[acyl-carrier protein] reductase I: fabI.
Step 13: Octanoyl-[acp] + Malonyl-[acyl-carrier protein] => 3-Oxodecanoyl-[acp]. Octanoyl-[acp] + Malonyl-[acyl-carrier protein] <=> 3-Oxodecanoyl-[acp] + CO2 + Acyl-carrier protein (R04960, EC 2.3.1.179). Catalysed by 3-oxoacyl-[acyl-carrier-protein] synthase II: fabF.
Step 14: 3-Oxodecanoyl-[acp] => (3R)-3-Hydroxydecanoyl-[acyl-carrier protein]. (3R)-3-Hydroxydecanoyl-[acyl-carrier protein] + NADP+ <=> 3-Oxodecanoyl-[acp] + NADPH (R04534, EC 1.1.1.100). Catalysed by 3-oxoacyl-[acyl-carrier protein] reductase: fabG_1, fabG_2.
Step 15: (3R)-3-Hydroxydecanoyl-[acyl-carrier protein] => trans-Dec-2-enoyl-[acp]. (3R)-3-Hydroxydecanoyl-[acyl-carrier protein] <=> trans-Dec-2-enoyl-[acp] + H2O (R04535, EC 4.2.1.59). Catalysed by 3-hydroxyacyl-[acyl-carrier-protein] dehydratase: fabZ.
Step 16: trans-Dec-2-enoyl-[acp] => Decanoyl-[acp]. Decanoyl-[acp] + NAD+ <=> trans-Dec-2-enoyl-[acp] + NADH + H+ (R04961, EC 1.3.1.9). Catalysed by enoyl-[acyl-carrier protein] reductase I: fabI. Alternatively: Decanoyl-[acp] + NADP+ <=> trans-Dec-2-enoyl-[acp] + NADPH + H+ (R04962, EC 1.3.1.10). Catalysed by enoyl-[acyl-carrier protein] reductase I: fabI.
Step 17: Decanoyl-[acp] + Malonyl-[acyl-carrier protein] => 3-Oxododecanoyl-[acp]. Decanoyl-[acp] + Malonyl-[acyl-carrier protein] <=> 3-Oxododecanoyl-[acp] + CO2 + Acyl-carrier protein (R04963, EC 2.3.1.179). Catalysed by 3-oxoacyl-[acyl-carrier-protein] synthase II: fabF.
Step 18: 3-Oxododecanoyl-[acp] => (3R)-3-Hydroxydodecanoyl-[acyl-carrier protein]. (3R)-3-Hydroxydodecanoyl-[acyl-carrier protein] + NADP+ <=> 3-Oxododecanoyl-[acp] + NADPH + H+ (R04964, EC 1.1.1.100). Catalysed by 3-oxoacyl-[acyl-carrier protein] reductase: fabG_1, fabG_2.
Step 19: (3R)-3-Hydroxydodecanoyl-[acyl-carrier protein] => trans-Dodec-2-enoyl-[acp]. (3R)-3-Hydroxydodecanoyl-[acyl-carrier protein] <=> trans-Dodec-2-enoyl-[acp] + H2O (R04965, EC 4.2.1.59). Catalysed by 3-hydroxyacyl-[acyl-carrier-protein] dehydratase: fabZ.
Step 20: trans-Dodec-2-enoyl-[acp] => Dodecanoyl-[acyl-carrier protein]. Dodecanoyl-[acyl-carrier protein] + NAD+ <=> trans-Dodec-2-enoyl-[acp] + NADH + H+ (R04724, EC 1.3.1.9). Catalysed by enoyl-[acyl-carrier protein] reductase I: fabI. Alternatively: Dodecanoyl-[acyl-carrier protein] + NADP+ <=> trans-Dodec-2-enoyl-[acp] + NADPH + H+ (R04725, EC 1.3.1.10). Catalysed by enoyl-[acyl-carrier protein] reductase I: fabI.
Step 21: Dodecanoyl-[acyl-carrier protein] + Malonyl-[acyl-carrier protein] => 3-Oxotetradecanoyl-[acp]. Dodecanoyl-[acyl-carrier protein] + Malonyl-[acyl-carrier protein] <=> 3-Oxotetradecanoyl-[acp] + CO2 + Acyl-carrier protein (R04726, EC 2.3.1.179). Catalysed by 3-oxoacyl-[acyl-carrier-protein] synthase II: fabF.
Step 22: 3-Oxotetradecanoyl-[acp] => (3R)-3-Hydroxytetradecanoyl-[acyl-carrier protein]. (3R)-3-Hydroxytetradecanoyl-[acyl-carrier protein] + NADP+ <=> 3-Oxotetradecanoyl-[acp] + NADPH + H+ (R04566, EC 1.1.1.100). Catalysed by 3-oxoacyl-[acyl-carrier protein] reductase: fabG_1, fabG_2.
Step 23: (3R)-3-Hydroxytetradecanoyl-[acyl-carrier protein] => trans-Tetradec-2-enoyl-[acp]. (3R)-3-Hydroxytetradecanoyl-[acyl-carrier protein] <=> trans-Tetradec-2-enoyl-[acp] + H2O (R04568, EC 4.2.1.59). Catalysed by 3-hydroxyacyl-[acyl-carrier-protein] dehydratase: fabZ.
Step 24: trans-Tetradec-2-enoyl-[acp] => Tetradecanoyl-[acp]. Tetradecanoyl-[acp] + NAD+ <=> trans-Tetradec-2-enoyl-[acp] + NADH + H+ (R04966, EC 1.3.1.9). Catalysed by enoyl-[acyl-carrier protein] reductase I: fabI. Alternatively: Tetradecanoyl-[acp] + NADP+ <=> trans-Tetradec-2-enoyl-[acp] + NADPH + H+ (R04967, EC 1.3.1.10). Catalysed by enoyl-[acyl-carrier protein] reductase I: fabI.
Step 25: Tetradecanoyl-[acp] + Malonyl-[acyl-carrier protein] => 3-Oxohexadecanoyl-[acp]. Tetradecanoyl-[acp] + Malonyl-[acyl-carrier protein] <=> 3-Oxohexadecanoyl-[acp] + CO2 + Acyl-carrier protein (R04968, EC 2.3.1.179). Catalysed by 3-oxoacyl-[acyl-carrier-protein] synthase II: fabF.
Step 26: 3-Oxohexadecanoyl-[acp] => (3R)-3-Hydroxypalmitoyl-[acyl-carrier protein]. (3R)-3-Hydroxypalmitoyl-[acyl-carrier protein] + NADP+ <=> 3-Oxohexadecanoyl-[acp] + NADPH + H+ (R04543, EC 1.1.1.100). Catalysed by 3-oxoacyl-[acyl-carrier protein] reductase: fabG_1, fabG_2.
Step 27: (3R)-3-Hydroxypalmitoyl-[acyl-carrier protein] => trans-Hexadec-2-enoyl-[acp]. (3R)-3-Hydroxypalmitoyl-[acyl-carrier protein] <=> trans-Hexadec-2-enoyl-[acp] + H2O (R04544, EC 4.2.1.59). Catalysed by 3-hydroxyacyl-[acyl-carrier-protein] dehydratase: fabZ.
Step 28: trans-Hexadec-2-enoyl-[acp] => Hexadecanoyl-[acp]. Hexadecanoyl-[acp] + NAD+ <=> trans-Hexadec-2-enoyl-[acp] + NADH + H+ (R04969, EC 1.3.1.9). Catalysed by enoyl-[acyl-carrier protein] reductase I: fabI. Alternatively: Hexadecanoyl-[acp] + NADP+ <=> trans-Hexadec-2-enoyl-[acp] + NADPH + H+ (R04970, EC 1.3.1.10). Catalysed by enoyl-[acyl-carrier protein] reductase I: fabI.

## Fatty acid biosynthesis, initiation (module M00082, complete in this genome)
Step 1: Acetyl-CoA => Malonyl-CoA. ATP + Acetyl-CoA + HCO3- <=> ADP + Orthophosphate + Malonyl-CoA (R00742, EC 6.4.1.2). Catalysed by acetyl-CoA carboxylase, biotin carboxylase subunit: accC (SAMEA3174300_0075); acetyl-CoA carboxylase carboxyl transferase subunit alpha: accA (SAMEA3174300_0508); acetyl-CoA carboxylase carboxyl transferase subunit beta: accD (SAMEA3174300_1146); acetyl-CoA carboxylase biotin carboxyl carrier protein: accB (SAMEA3174300_0076).
Step 2: Malonyl-CoA => Malonyl-[acyl-carrier protein]. Malonyl-CoA + Acyl-carrier protein <=> CoA + Malonyl-[acyl-carrier protein] (R01626, EC 2.3.1.39). Catalysed by [acyl-carrier-protein] S-malonyltransferase: fabD (SAMEA3174300_0190).
Step 3: From the substrate of step 1: Acetyl-CoA => Acetyl-[acyl-carrier protein]. Reaction R01624. No gene is listed for this step.
Step 4: Acetyl-[acyl-carrier protein] + Malonyl-[acyl-carrier protein] => Acetoacetyl-[acp]. Reaction R04355 (fabF), as in step 1 of module M00083.
Alternative to steps 3-4: Acetyl-CoA + Malonyl-[acyl-carrier protein] => Acetoacetyl-[acp]. Acetyl-CoA + Malonyl-[acyl-carrier protein] <=> Acetoacetyl-[acp] + CoA + CO2 (R10707, EC 2.3.1.180). Catalysed by 3-oxoacyl-[acyl-carrier-protein] synthase III: fabH (SAMEA3174300_0188).

## Further reactions
3-Oxohexanoyl-CoA <=> Butanoyl-CoA + Acetyl-CoA. Acetyl-CoA + Butanoyl-CoA <=> CoA + 3-Oxohexanoyl-CoA (R01177, EC 2.3.1.9). Catalysed by acetyl-CoA C-acetyltransferase: thlA (SAMEA3174300_0902).
Acetoacetyl-CoA <=> Acetyl-CoA. 2 Acetyl-CoA <=> CoA + Acetoacetyl-CoA (R00238, EC 2.3.1.9). Catalysed by acetyl-CoA C-acetyltransferase: thlA.
Hexadecanoic acid => Palmitoyl-CoA. ATP + Hexadecanoic acid + CoA <=> AMP + Palmitoyl-CoA + Diphosphate (R01280, EC 6.2.1.3). Catalysed by long-chain-fatty-acid---CoA ligase: fadD (SAMEA3174300_0381).
Hexadecanoyl-[acp] => 3-Oxostearoyl-[acp]. Hexadecanoyl-[acp] + Malonyl-[acyl-carrier protein] <=> 3-Oxostearoyl-[acp] + Acyl-carrier protein + CO2 (R07762, EC 2.3.1.179). Catalysed by 3-oxoacyl-[acyl-carrier-protein] synthase II: fabF.
3-Oxostearoyl-[acp] => (3R)-3-Hydroxyoctadecanoyl-[acyl-carrier protein]. 3-Oxostearoyl-[acp] + NADPH + H+ <=> (3R)-3-Hydroxyoctadecanoyl-[acyl-carrier protein] + NADP+ (R07763, EC 1.1.1.100). Catalysed by 3-oxoacyl-[acyl-carrier protein] reductase: fabG_1, fabG_2.
(3R)-3-Hydroxyoctadecanoyl-[acyl-carrier protein] => (2E)-Octadecenoyl-[acp]. (3R)-3-Hydroxyoctadecanoyl-[acyl-carrier protein] <=> (2E)-Octadecenoyl-[acp] + H2O (R07764, EC 2.3.1.-, 4.2.1.-). Catalysed by 3-hydroxyacyl-[acyl-carrier-protein] dehydratase: fabZ.
(2E)-Octadecenoyl-[acp] => Octadecanoyl-[acyl-carrier protein]. (2E)-Octadecenoyl-[acp] + NADH + H+ <=> Octadecanoyl-[acyl-carrier protein] + NAD+ (R07765, EC 1.3.1.9). Catalysed by enoyl-[acyl-carrier protein] reductase I: fabI.

## Modules complete in this genome
beta-Oxidation, acyl-CoA synthesis (M00086)
Fatty acid biosynthesis, initiation (M00082)
Fatty acid biosynthesis, elongation (M00083)
